A KEGG organism pathway
Organism: Bradyrhizobium sp. RDM4 (Prokaryotes > Bacteria > Alphaproteobacteria > Bradyrhizobium)
Projected from a reference pathway through KEGG orthologs, so not all of it need apply to this organism.
Only part of this genome's gene assignments is listed here.

Reaction sequence 1 (genes listed for only part of it):
(1) UDP => dUDP. Reaction R02018.
(2) dUDP <=> dUTP. ATP + dUDP <=> ADP + dUTP (R02331, EC 2.7.4.6). Catalysed by nucleoside-diphosphate kinase: ndk (ACKN7S_31065).
(3) dUTP => dUMP. dUTP + H2O <=> dUMP + Diphosphate (R02100, EC 3.6.1.23). Catalysed by dUTP diphosphatase: dut (ACKN7S_09450).
(4) dUMP => dTMP. Reaction R02101 or R06613.
(5) dTMP => dTDP. ATP + dTMP <=> ADP + dTDP (R02094, EC 2.7.4.9). Catalysed by dTMP kinase: tmk (ACKN7S_28335).
(6) dTDP <=> dTTP. ATP + dTDP <=> ADP + dTTP (R02093, EC 2.7.4.6). Catalysed by nucleoside-diphosphate kinase: ndk.

Reaction sequence 2 (genes listed for only part of it):
(1) UMP <=> UDP. ATP + UMP <=> ADP + UDP (R00158, EC 2.7.4.22). Catalysed by uridylate kinase: pyrH (ACKN7S_27180).
(2) UDP <=> UTP. ATP + UDP <=> ADP + UTP (R00156, EC 2.7.4.6). Catalysed by nucleoside-diphosphate kinase: ndk.
(3) UTP => CTP. Reaction R00571 or R00573.
(4) CTP <=> CDP. ATP + CDP <=> ADP + CTP (R00570, EC 2.7.4.6). Catalysed by nucleoside-diphosphate kinase: ndk.

Further reactions:
L-Glutamine => Carbamoyl phosphate. 2 ATP + L-Glutamine + HCO3- + H2O <=> 2 ADP + Orthophosphate + L-Glutamate + Carbamoyl phosphate (R00575, EC 6.3.5.5). Catalysed by carbamoyl-phosphate synthase small subunit: carA (ACKN7S_14425).
Orotate + 5-Phospho-alpha-D-ribose 1-diphosphate <=> Orotidine 5'-phosphate. Orotidine 5'-phosphate + Diphosphate <=> Orotate + 5-Phospho-alpha-D-ribose 1-diphosphate (R01870, EC 2.4.2.10). Catalysed by orotate phosphoribosyltransferase: pyrE (ACKN7S_06340).
Orotidine 5'-phosphate => UMP. Orotidine 5'-phosphate <=> UMP + CO2 (R00965, EC 4.1.1.23). Catalysed by orotidine-5'-phosphate decarboxylase: pyrF (ACKN7S_09050).
Uracil => UMP. UMP + Diphosphate <=> Uracil + 5-Phospho-alpha-D-ribose 1-diphosphate (R00966, EC 2.4.2.9). Catalysed by uracil phosphoribosyltransferase: upp (ACKN7S_01820), upp (ACKN7S_16265).
UMP => Uridine. UMP + H2O <=> Uridine + Orthophosphate (R00963, EC 3.1.3.5). Catalysed by 5'/3'-nucleotidase: surE (ACKN7S_27805).
dUMP => dUDP. ATP + dUMP <=> ADP + dUDP (R02098, EC 2.7.4.9). Catalysed by dTMP kinase: tmk.
dUMP => Deoxyuridine. dUMP + H2O <=> Deoxyuridine + Orthophosphate (R02102, EC 3.1.3.5). Catalysed by 5'/3'-nucleotidase: surE.
dTMP => Thymidine. dTMP + H2O <=> Thymidine + Orthophosphate (R01569, EC 3.1.3.5). Catalysed by 5'/3'-nucleotidase: surE.
dTTP => dTMP. dTTP + H2O <=> dTMP + Diphosphate (R11323, EC 3.6.1.9). Catalysed by nucleoside triphosphate diphosphatase: mazG (ACKN7S_28210).
UTP => UMP. UTP + H2O <=> UMP + Diphosphate (R00662, EC 3.6.1.9). Catalysed by nucleoside triphosphate diphosphatase: mazG.
CTP => CMP. CTP + H2O <=> CMP + Diphosphate (R00515, EC 3.6.1.9). Catalysed by nucleoside triphosphate diphosphatase: mazG.
Cytosine => Uracil. Cytosine + H2O <=> Uracil + Ammonia (R00974, EC 3.5.4.1). Catalysed by cytosine/creatinine deaminase: ACKN7S_27650.
CMP => Cytidine. CMP + H2O <=> Cytidine + Orthophosphate (R00511, EC 3.1.3.5). Catalysed by 5'/3'-nucleotidase: surE.
dCDP <=> dCTP. ATP + dCDP <=> ADP + dCTP (R02326, EC 2.7.4.6). Catalysed by nucleoside-diphosphate kinase: ndk.
dCMP => Deoxycytidine. dCMP + H2O <=> Deoxycytidine + Orthophosphate (R01664, EC 3.1.3.5). Catalysed by 5'/3'-nucleotidase: surE.
2'-Deoxy-5-hydroxymethylcytidine-5'-diphosphate => 2'-Deoxy-5-hydroxymethylcytidine-5'-triphosphate. 2'-Deoxy-5-hydroxymethylcytidine-5'-diphosphate + ATP <=> 2'-Deoxy-5-hydroxymethylcytidine-5'-triphosphate + ADP (R00139, EC 2.7.4.6). Catalysed by nucleoside-diphosphate kinase: ndk.
5-Methylcytosine => Thymine. 5-Methylcytosine + H2O <=> Thymine + Ammonia (R01411, EC 3.5.4.1). Catalysed by cytosine/creatinine deaminase: ACKN7S_27650.
3'-UMP => Uridine. 3'-UMP + H2O <=> Uridine + Orthophosphate (R01877, EC 3.1.3.6). Catalysed by 5'/3'-nucleotidase: surE.
3'-CMP => Cytidine. 3'-CMP + H2O <=> Cytidine + Orthophosphate (R02370, EC 3.1.3.6). Catalysed by 5'/3'-nucleotidase: surE.

The pathway described above: Pyrimidine metabolism - Bradyrhizobium sp. RDM4
KEGG pathway brar00240
Class: Metabolism > Nucleotide metabolism
